Murein Recycling in Anaerostipes hadrus BPB5
Subsystem of EMBL GEMs Anaerostipes hadrus BPB5, a genome-scale metabolic model of Anaerostipes hadrus BPB5. It holds 4 reactions and 1 gene.
The model file names no subsystems; reactions are grouped by the subsystem or pathway that their identifiers have in BiGG, VMH, KEGG or MetaCyc, so a group may be only a fragment of its pathway.

reaction | equation | compartment | EC | gene rule | PMID
L-alanyl-gamma-L-glutamate peptidase | L-alanine-L-glutamate + H2O → L-Alanine + L-Glutamate | cytosol | 3.4.13.18 | RBI15_RS05565 | -
Murein D,D-endopeptidase (murein4px4p) (periplasm) | H2O + Two disacharide linked murein units, tetrapeptide corsslinked tetrapeptide (A2pm->D-ala) (middle of chain) → Two linked disacharide tetrapeptide murein units (uncrosslinked, middle of chain) | periplasm | - | - | -
Murein lytic transglycosylase (murein4p4p) (periplasm) | Two linked disacharide tetrapeptide murein units (uncrosslinked, middle of chain) → 2 N-Acetyl-D-glucosamine(anhydrous)N-Acetylmuramyl-tetrapeptide | periplasm | - | - | -
N-Acetyl-D-glucosamine(anhydrous)N-Acetylmuramyl-tetrapeptide amidase (periplasm) | N-Acetyl-D-glucosamine(anhydrous)N-Acetylmuramyl-tetrapeptide + H2O → L-alanine-D-glutamate-meso-2,6-diaminoheptanedioate-D-alanine + N-Acetyl-D-glucosamine(anhydrous)N-Acetylmuramic acid | periplasm | - | - | -